Nicotinate and nicotinamide metabolism in an organism or community that the file does not name (part 5 of 7)
Subsystem of irreversible_cochliobolus_maize_leaf_community (niazchebuet/mazie_CH), a genome-scale metabolic model of an organism or community that the file does not name. It holds 65 reactions and 123 genes.
The model file names no subsystems; reactions are grouped by the subsystem or pathway that their identifiers have in BiGG, VMH, KEGG or MetaCyc, so a group may be only a fragment of its pathway.

reaction | equation | compartment | EC | gene rule | PMID
NADP+ 2'-phosphohydrolase | H2O + NADP => Orthophosphate + NAD | d | - | GRMZM2G173724 or GRMZM2G386998 or GRMZM2G173724 or GRMZM2G138698 or GRMZM2G173724 or GRMZM5G829476 or GRMZM2G173724 or GRMZM5G868679 or GRMZM2G173724 or GRMZM2G335126 or GRMZM2G173724 or GRMZM2G157027 or GRMZM2G173724 or GRMZM2G134054 or GRMZM2G173724 or GRMZM2G136453 or GRMZM2G173724 or GRMZM2G315848 or GRMZM2G173724 or GRMZM2G073860 or GRMZM2G173724 or GRMZM2G341379 or GRMZM2G173724 or GRMZM2G003059 or GRMZM2G173724 or GRMZM5G831009 or GRMZM2G173724 or GRMZM5G839794 or GRMZM2G173724 or AC211394.4_FGP004 or GRMZM2G173724 or GRMZM2G110063 or GRMZM2G173724 or GRMZM2G141277 or GRMZM2G173724 or GRMZM2G050201 or GRMZM2G173724 or AC196779.3_FGP003 or GRMZM2G173724 or GRMZM2G103526 or GRMZM2G173724 or GRMZM2G371793 or GRMZM2G173724 or GRMZM2G001508 or GRMZM2G173724 or GRMZM2G077466 or GRMZM2G173724 or GRMZM2G404769 or GRMZM2G173724 or GRMZM2G014193 or GRMZM2G173724 or GRMZM2G141584 or GRMZM2G173724 or GRMZM2G109071 or GRMZM2G173724 or GRMZM2G111425 or GRMZM2G173724 or GRMZM5G839422 or GRMZM2G173724 or GRMZM2G097533 or GRMZM2G173724 or GRMZM2G057140 or GRMZM2G173724 or GRMZM2G093101 or GRMZM2G173724 or AC202435.3_FGP003 or GRMZM2G173724 or GRMZM2G152447 or GRMZM2G173724 or GRMZM2G152477 or GRMZM2G173724 or GRMZM2G017223 or GRMZM2G173724 or GRMZM2G454018 or GRMZM2G173724 or GRMZM2G174549 or GRMZM2G173724 or GRMZM2G022997 or GRMZM2G173724 or GRMZM2G351232 or GRMZM2G173724 or GRMZM2G151967 or GRMZM2G386998 or GRMZM2G138698 or GRMZM2G386998 or GRMZM5G829476 or GRMZM2G386998 or GRMZM5G868679 or GRMZM2G386998 or GRMZM2G335126 or GRMZM2G386998 or GRMZM2G157027 or GRMZM2G386998 or GRMZM2G134054 or GRMZM2G386998 or GRMZM2G136453 or GRMZM2G386998 or GRMZM2G315848 or GRMZM2G386998 or GRMZM2G073860 or GRMZM2G386998 or GRMZM2G341379 or GRMZM2G386998 or GRMZM2G003059 or GRMZM2G386998 or GRMZM5G831009 or GRMZM2G386998 or GRMZM5G839794 or GRMZM2G386998 or AC211394.4_FGP004 or GRMZM2G386998 or GRMZM2G110063 or GRMZM2G386998 or GRMZM2G141277 or GRMZM2G386998 or GRMZM2G050201 or GRMZM2G386998 or AC196779.3_FGP003 or GRMZM2G386998 or GRMZM2G103526 or GRMZM2G386998 or GRMZM2G371793 or GRMZM2G386998 or GRMZM2G001508 or GRMZM2G386998 or GRMZM2G077466 or GRMZM2G386998 or GRMZM2G404769 or GRMZM2G386998 or GRMZM2G014193 or GRMZM2G386998 or GRMZM2G141584 or GRMZM2G386998 or GRMZM2G109071 or GRMZM2G386998 or GRMZM2G111425 or GRMZM2G386998 or GRMZM5G839422 or GRMZM2G386998 or GRMZM2G097533 or GRMZM2G386998 or GRMZM2G057140 or GRMZM2G386998 or GRMZM2G093101 or GRMZM2G386998 or AC202435.3_FGP003 or GRMZM2G386998 or GRMZM2G152447 or GRMZM2G386998 or GRMZM2G152477 or GRMZM2G386998 or GRMZM2G017223 or GRMZM2G386998 or GRMZM2G454018 or GRMZM2G386998 or GRMZM2G174549 or GRMZM2G386998 or GRMZM2G022997 or GRMZM2G386998 or GRMZM2G351232 or GRMZM2G386998 or GRMZM2G151967 or GRMZM2G138698 or GRMZM5G829476 or GRMZM2G138698 or GRMZM5G868679 or GRMZM2G138698 or GRMZM2G335126 or GRMZM2G138698 or GRMZM2G157027 or GRMZM2G138698 or GRMZM2G134054 or GRMZM2G138698 or GRMZM2G136453 or GRMZM2G138698 or GRMZM2G315848 or GRMZM2G138698 or GRMZM2G073860 or GRMZM2G138698 or GRMZM2G341379 or GRMZM2G138698 or GRMZM2G003059 or GRMZM2G138698 or GRMZM5G831009 or GRMZM2G138698 or GRMZM5G839794 or GRMZM2G138698 or AC211394.4_FGP004 or GRMZM2G138698 or GRMZM2G110063 or GRMZM2G138698 or GRMZM2G141277 or GRMZM2G138698 or GRMZM2G050201 or GRMZM2G138698 or AC196779.3_FGP003 or GRMZM2G138698 or GRMZM2G103526 or GRMZM2G138698 or GRMZM2G371793 or GRMZM2G138698 or GRMZM2G001508 or GRMZM2G138698 or GRMZM2G077466 or GRMZM2G138698 or GRMZM2G404769 or GRMZM2G138698 or GRMZM2G014193 or GRMZM2G138698 or GRMZM2G141584 or GRMZM2G138698 or GRMZM2G109071 or GRMZM2G138698 or GRMZM2G111425 or GRMZM2G138698 or GRMZM5G839422 or GRMZM2G138698 or GRMZM2G097533 or GRMZM2G138698 or GRMZM2G057140 or GRMZM2G138698 or GRMZM2G093101 or GRMZM2G138698 or AC202435.3_FGP003 or GRMZM2G138698 or GRMZM2G152447 or GRMZM2G138698 or GRMZM2G152477 or GRMZM2G138698 or GRMZM2G017223 or GRMZM2G138698 or GRMZM2G454018 or GRMZM2G138698 or GRMZM2G174549 or GRMZM2G138698 or GRMZM2G022997 or GRMZM2G138698 or GRMZM2G351232 or GRMZM2G138698 or GRMZM2G151967 or GRMZM5G829476 or GRMZM5G868679 or GRMZM5G829476 or GRMZM2G335126 or GRMZM5G829476 or GRMZM2G157027 or GRMZM5G829476 or GRMZM2G134054 or GRMZM5G829476 or GRMZM2G136453 or GRMZM5G829476 or GRMZM2G315848 or GRMZM5G829476 or GRMZM2G073860 or GRMZM5G829476 or GRMZM2G341379 or GRMZM5G829476 or GRMZM2G003059 or GRMZM5G829476 or GRMZM5G831009 or GRMZM5G829476 or GRMZM5G839794 or GRMZM5G829476 or AC211394.4_FGP004 or GRMZM5G829476 or GRMZM2G110063 or GRMZM5G829476 or GRMZM2G141277 or GRMZM5G829476 or GRMZM2G050201 or GRMZM5G829476 or AC196779.3_FGP003 or GRMZM5G829476 or GRMZM2G103526 or GRMZM5G829476 or GRMZM2G371793 or GRMZM5G829476 or GRMZM2G001508 or GRMZM5G829476 or GRMZM2G077466 or GRMZM5G829476 or GRMZM2G404769 or GRMZM5G829476 or GRMZM2G014193 or GRMZM5G829476 or GRMZM2G141584 or GRMZM5G829476 or GRMZM2G109071 or GRMZM5G829476 or GRMZM2G111425 or GRMZM5G829476 or GRMZM5G839422 or GRMZM5G829476 or GRMZM2G097533 or GRMZM5G829476 or GRMZM2G057140 or GRMZM5G829476 or GRMZM2G093101 or GRMZM5G829476 or AC202435.3_FGP003 or GRMZM5G829476 or GRMZM2G152447 or GRMZM5G829476 or GRMZM2G152477 or GRMZM5G829476 or GRMZM2G017223 or GRMZM5G829476 or GRMZM2G454018 or GRMZM5G829476 or GRMZM2G174549 or GRMZM5G829476 or GRMZM2G022997 or GRMZM5G829476 or GRMZM2G351232 or GRMZM5G829476 or GRMZM2G151967 or GRMZM5G868679 or GRMZM2G335126 or GRMZM5G868679 or GRMZM2G157027 or GRMZM5G868679 or GRMZM2G134054 or GRMZM5G868679 or GRMZM2G136453 or GRMZM5G868679 or GRMZM2G315848 or GRMZM5G868679 or GRMZM2G073860 or GRMZM5G868679 or GRMZM2G341379 or GRMZM5G868679 or GRMZM2G003059 or GRMZM5G868679 or GRMZM5G831009 or GRMZM5G868679 or GRMZM5G839794 or GRMZM5G868679 or AC211394.4_FGP004 or GRMZM5G868679 or GRMZM2G110063 or GRMZM5G868679 or GRMZM2G141277 or GRMZM5G868679 or GRMZM2G050201 or GRMZM5G868679 or AC196779.3_FGP003 or GRMZM5G868679 or GRMZM2G103526 or GRMZM5G868679 or GRMZM2G371793 or GRMZM5G868679 or GRMZM2G001508 or GRMZM5G868679 or GRMZM2G077466 or GRMZM5G868679 or GRMZM2G404769 or GRMZM5G868679 or GRMZM2G014193 or GRMZM5G868679 or GRMZM2G141584 or GRMZM5G868679 or GRMZM2G109071 or GRMZM5G868679 or GRMZM2G111425 or GRMZM5G868679 or GRMZM5G839422 or GRMZM5G868679 or GRMZM2G097533 or GRMZM5G868679 or GRMZM2G057140 or GRMZM5G868679 or GRMZM2G093101 or GRMZM5G868679 or AC202435.3_FGP003 or GRMZM5G868679 or GRMZM2G152447 or GRMZM5G868679 or GRMZM2G152477 or GRMZM5G868679 or GRMZM2G017223 or GRMZM5G868679 or GRMZM2G454018 or GRMZM5G868679 or GRMZM2G174549 or GRMZM5G868679 or GRMZM2G022997 or GRMZM5G868679 or GRMZM2G351232 or GRMZM5G868679 or GRMZM2G151967 or GRMZM2G335126 or GRMZM2G157027 or GRMZM2G335126 or GRMZM2G134054 or GRMZM2G335126 or GRMZM2G136453 or GRMZM2G335126 or GRMZM2G315848 or GRMZM2G335126 or GRMZM2G073860 or GRMZM2G335126 or GRMZM2G341379 or GRMZM2G335126 or GRMZM2G003059 or GRMZM2G335126 or GRMZM5G831009 or GRMZM2G335126 or GRMZM5G839794 or GRMZM2G335126 or AC211394.4_FGP004 or GRMZM2G335126 or GRMZM2G110063 or GRMZM2G335126 or GRMZM2G141277 or GRMZM2G335126 or GRMZM2G050201 or GRMZM2G335126 or AC196779.3_FGP003 or GRMZM2G335126 or GRMZM2G103526 or GRMZM2G335126 or GRMZM2G371793 or GRMZM2G335126 or GRMZM2G001508 or GRMZM2G335126 or GRMZM2G077466 or GRMZM2G335126 or GRMZM2G404769 or GRMZM2G335126 or GRMZM2G014193 or GRMZM2G335126 or GRMZM2G141584 or GRMZM2G335126 or GRMZM2G109071 or GRMZM2G335126 or GRMZM2G111425 or GRMZM2G335126 or GRMZM5G839422 or GRMZM2G335126 or GRMZM2G097533 or GRMZM2G335126 or GRMZM2G057140 or GRMZM2G335126 or GRMZM2G093101 or GRMZM2G335126 or AC202435.3_FGP003 or GRMZM2G335126 or GRMZM2G152447 or GRMZM2G335126 or GRMZM2G152477 or GRMZM2G335126 or GRMZM2G017223 or GRMZM2G335126 or GRMZM2G454018 or GRMZM2G335126 or GRMZM2G174549 or GRMZM2G335126 or GRMZM2G022997 or GRMZM2G335126 or GRMZM2G351232 or GRMZM2G335126 or GRMZM2G151967 or GRMZM2G157027 or GRMZM2G134054 or GRMZM2G157027 or GRMZM2G136453 or GRMZM2G157027 or GRMZM2G315848 or GRMZM2G157027 or GRMZM2G073860 or GRMZM2G157027 or GRMZM2G341379 or GRMZM2G157027 or GRMZM2G003059 or GRMZM2G157027 or GRMZM5G831009 or GRMZM2G157027 or GRMZM5G839794 or GRMZM2G157027 or AC211394.4_FGP004 or GRMZM2G157027 or GRMZM2G110063 or GRMZM2G157027 or GRMZM2G141277 or GRMZM2G157027 or GRMZM2G050201 or GRMZM2G157027 or AC196779.3_FGP003 or GRMZM2G157027 or GRMZM2G103526 or GRMZM2G157027 or GRMZM2G371793 or GRMZM2G157027 or GRMZM2G001508 or GRMZM2G157027 or GRMZM2G077466 or GRMZM2G157027 or GRMZM2G404769 or GRMZM2G157027 or GRMZM2G014193 or GRMZM2G157027 or GRMZM2G141584 or GRMZM2G157027 or GRMZM2G109071 or GRMZM2G157027 or GRMZM2G111425 or GRMZM2G157027 or GRMZM5G839422 or GRMZM2G157027 or GRMZM2G097533 or GRMZM2G157027 or GRMZM2G057140 or GRMZM2G157027 or GRMZM2G093101 or GRMZM2G157027 or AC202435.3_FGP003 or GRMZM2G157027 or GRMZM2G152447 or GRMZM2G157027 or GRMZM2G152477 or GRMZM2G157027 or GRMZM2G017223 or GRMZM2G157027 or GRMZM2G454018 or GRMZM2G157027 or GRMZM2G174549 or GRMZM2G157027 or GRMZM2G022997 or GRMZM2G157027 or GRMZM2G351232 or GRMZM2G157027 or GRMZM2G151967 or GRMZM2G134054 or GRMZM2G136453 or GRMZM2G134054 or GRMZM2G315848 or GRMZM2G134054 or GRMZM2G073860 or GRMZM2G134054 or GRMZM2G341379 or GRMZM2G134054 or GRMZM2G003059 or GRMZM2G134054 or GRMZM5G831009 or GRMZM2G134054 or GRMZM5G839794 or GRMZM2G134054 or AC211394.4_FGP004 or GRMZM2G134054 or GRMZM2G110063 or GRMZM2G134054 or GRMZM2G141277 or GRMZM2G134054 or GRMZM2G050201 or GRMZM2G134054 or AC196779.3_FGP003 or GRMZM2G134054 or GRMZM2G103526 or GRMZM2G134054 or GRMZM2G371793 or GRMZM2G134054 or GRMZM2G001508 or GRMZM2G134054 or GRMZM2G077466 or GRMZM2G134054 or GRMZM2G404769 or GRMZM2G134054 or GRMZM2G014193 or GRMZM2G134054 or GRMZM2G141584 or GRMZM2G134054 or GRMZM2G109071 or GRMZM2G134054 or GRMZM2G111425 or GRMZM2G134054 or GRMZM5G839422 or GRMZM2G134054 or GRMZM2G097533 or GRMZM2G134054 or GRMZM2G057140 or GRMZM2G134054 or GRMZM2G093101 or GRMZM2G134054 or AC202435.3_FGP003 or GRMZM2G134054 or GRMZM2G152447 or GRMZM2G134054 or GRMZM2G152477 or GRMZM2G134054 or GRMZM2G017223 or GRMZM2G134054 or GRMZM2G454018 or GRMZM2G134054 or GRMZM2G174549 or GRMZM2G134054 or GRMZM2G022997 or GRMZM2G134054 or GRMZM2G351232 or GRMZM2G134054 or GRMZM2G151967 or GRMZM2G136453 or GRMZM2G315848 or GRMZM2G136453 or GRMZM2G073860 or GRMZM2G136453 or GRMZM2G341379 or GRMZM2G136453 or GRMZM2G003059 or GRMZM2G136453 or GRMZM5G831009 or GRMZM2G136453 or GRMZM5G839794 or GRMZM2G136453 or AC211394.4_FGP004 or GRMZM2G136453 or GRMZM2G110063 or GRMZM2G136453 or GRMZM2G141277 or GRMZM2G136453 or GRMZM2G050201 or GRMZM2G136453 or AC196779.3_FGP003 or GRMZM2G136453 or GRMZM2G103526 or GRMZM2G136453 or GRMZM2G371793 or GRMZM2G136453 or GRMZM2G001508 or GRMZM2G136453 or GRMZM2G077466 or GRMZM2G136453 or GRMZM2G404769 or GRMZM2G136453 or GRMZM2G014193 or GRMZM2G136453 or GRMZM2G141584 or GRMZM2G136453 or GRMZM2G109071 or GRMZM2G136453 or GRMZM2G111425 or GRMZM2G136453 or GRMZM5G839422 or GRMZM2G136453 or GRMZM2G097533 or GRMZM2G136453 or GRMZM2G057140 or GRMZM2G136453 or GRMZM2G093101 or GRMZM2G136453 or AC202435.3_FGP003 or GRMZM2G136453 or GRMZM2G152447 or GRMZM2G136453 or GRMZM2G152477 or GRMZM2G136453 or GRMZM2G017223 or GRMZM2G136453 or GRMZM2G454018 or GRMZM2G136453 or GRMZM2G174549 or GRMZM2G136453 or GRMZM2G022997 or GRMZM2G136453 or GRMZM2G351232 or GRMZM2G136453 or GRMZM2G151967 or GRMZM2G315848 or GRMZM2G073860 or GRMZM2G315848 or GRMZM2G341379 or GRMZM2G315848 or GRMZM2G003059 or GRMZM2G315848 or GRMZM5G831009 or GRMZM2G315848 or GRMZM5G839794 or GRMZM2G315848 or AC211394.4_FGP004 or GRMZM2G315848 or GRMZM2G110063 or GRMZM2G315848 or GRMZM2G141277 or GRMZM2G315848 or GRMZM2G050201 or GRMZM2G315848 or AC196779.3_FGP003 or GRMZM2G315848 or GRMZM2G103526 or GRMZM2G315848 or GRMZM2G371793 or GRMZM2G315848 or GRMZM2G001508 or GRMZM2G315848 or GRMZM2G077466 or GRMZM2G315848 or GRMZM2G404769 or GRMZM2G315848 or GRMZM2G014193 or GRMZM2G315848 or GRMZM2G141584 or GRMZM2G315848 or GRMZM2G109071 or GRMZM2G315848 or GRMZM2G111425 or GRMZM2G315848 or GRMZM5G839422 or GRMZM2G315848 or GRMZM2G097533 or GRMZM2G315848 or GRMZM2G057140 or GRMZM2G315848 or GRMZM2G093101 or GRMZM2G315848 or AC202435.3_FGP003 or GRMZM2G315848 or GRMZM2G152447 or GRMZM2G315848 or GRMZM2G152477 or GRMZM2G315848 or GRMZM2G017223 or GRMZM2G315848 or GRMZM2G454018 or GRMZM2G315848 or GRMZM2G174549 or GRMZM2G315848 or GRMZM2G022997 or GRMZM2G315848 or GRMZM2G351232 or GRMZM2G315848 or GRMZM2G151967 or GRMZM2G073860 or GRMZM2G341379 or GRMZM2G073860 or GRMZM2G003059 or GRMZM2G073860 or GRMZM5G831009 or GRMZM2G073860 or GRMZM5G839794 or GRMZM2G073860 or AC211394.4_FGP004 or GRMZM2G073860 or GRMZM2G110063 or GRMZM2G073860 or GRMZM2G141277 or GRMZM2G073860 or GRMZM2G050201 or GRMZM2G073860 or AC196779.3_FGP003 or GRMZM2G073860 or GRMZM2G103526 or GRMZM2G073860 or GRMZM2G371793 or GRMZM2G073860 or GRMZM2G001508 or GRMZM2G073860 or GRMZM2G077466 or GRMZM2G073860 or GRMZM2G404769 or GRMZM2G073860 or GRMZM2G014193 or GRMZM2G073860 or GRMZM2G141584 or GRMZM2G073860 or GRMZM2G109071 or GRMZM2G073860 or GRMZM2G111425 or GRMZM2G073860 or GRMZM5G839422 or GRMZM2G073860 or GRMZM2G097533 or GRMZM2G073860 or GRMZM2G057140 or GRMZM2G073860 or GRMZM2G093101 or GRMZM2G073860 or AC202435.3_FGP003 or GRMZM2G073860 or GRMZM2G152447 or GRMZM2G073860 or GRMZM2G152477 or GRMZM2G073860 or GRMZM2G017223 or GRMZM2G073860 or GRMZM2G454018 or GRMZM2G073860 or GRMZM2G174549 or GRMZM2G073860 or GRMZM2G022997 or GRMZM2G073860 or GRMZM2G351232 or GRMZM2G073860 or GRMZM2G151967 or GRMZM2G341379 or GRMZM2G003059 or GRMZM2G341379 or GRMZM5G831009 or GRMZM2G341379 or GRMZM5G839794 or GRMZM2G341379 or AC211394.4_FGP004 or GRMZM2G341379 or GRMZM2G110063 or GRMZM2G341379 or GRMZM2G141277 or GRMZM2G341379 or GRMZM2G050201 or GRMZM2G341379 or AC196779.3_FGP003 or GRMZM2G341379 or GRMZM2G103526 or GRMZM2G341379 or GRMZM2G371793 or GRMZM2G341379 or GRMZM2G001508 or GRMZM2G341379 or GRMZM2G077466 or GRMZM2G341379 or GRMZM2G404769 or GRMZM2G341379 or GRMZM2G014193 or GRMZM2G341379 or GRMZM2G141584 or GRMZM2G341379 or GRMZM2G109071 or GRMZM2G341379 or GRMZM2G111425 or GRMZM2G341379 or GRMZM5G839422 or GRMZM2G341379 or GRMZM2G097533 or GRMZM2G341379 or GRMZM2G057140 or GRMZM2G341379 or GRMZM2G093101 or GRMZM2G341379 or AC202435.3_FGP003 or GRMZM2G341379 or GRMZM2G152447 or GRMZM2G341379 or GRMZM2G152477 or GRMZM2G341379 or GRMZM2G017223 or GRMZM2G341379 or GRMZM2G454018 or GRMZM2G341379 or GRMZM2G174549 or GRMZM2G341379 or GRMZM2G022997 or GRMZM2G341379 or GRMZM2G351232 or GRMZM2G341379 or GRMZM2G151967 or GRMZM2G003059 or GRMZM5G831009 or GRMZM2G003059 or GRMZM5G839794 or GRMZM2G003059 or AC211394.4_FGP004 or GRMZM2G003059 or GRMZM2G110063 or GRMZM2G003059 or GRMZM2G141277 or GRMZM2G003059 or GRMZM2G050201 or GRMZM2G003059 or AC196779.3_FGP003 or GRMZM2G003059 or GRMZM2G103526 or GRMZM2G003059 or GRMZM2G371793 or GRMZM2G003059 or GRMZM2G001508 or GRMZM2G003059 or GRMZM2G077466 or GRMZM2G003059 or GRMZM2G404769 or GRMZM2G003059 or GRMZM2G014193 or GRMZM2G003059 or GRMZM2G141584 or GRMZM2G003059 or GRMZM2G109071 or GRMZM2G003059 or GRMZM2G111425 or GRMZM2G003059 or GRMZM5G839422 or GRMZM2G003059 or GRMZM2G097533 or GRMZM2G003059 or GRMZM2G057140 or GRMZM2G003059 or GRMZM2G093101 or GRMZM2G003059 or AC202435.3_FGP003 or GRMZM2G003059 or GRMZM2G152447 or GRMZM2G003059 or GRMZM2G152477 or GRMZM2G003059 or GRMZM2G017223 or GRMZM2G003059 or GRMZM2G454018 or GRMZM2G003059 or GRMZM2G174549 or GRMZM2G003059 or GRMZM2G022997 or GRMZM2G003059 or GRMZM2G351232 or GRMZM2G003059 or GRMZM2G151967 or GRMZM5G831009 or GRMZM5G839794 or GRMZM5G831009 or AC211394.4_FGP004 or GRMZM5G831009 or GRMZM2G110063 or GRMZM5G831009 or GRMZM2G141277 or GRMZM5G831009 or GRMZM2G050201 or GRMZM5G831009 or AC196779.3_FGP003 or GRMZM5G831009 or GRMZM2G103526 or GRMZM5G831009 or GRMZM2G371793 or GRMZM5G831009 or GRMZM2G001508 or GRMZM5G831009 or GRMZM2G077466 or GRMZM5G831009 or GRMZM2G404769 or GRMZM5G831009 or GRMZM2G014193 or GRMZM5G831009 or GRMZM2G141584 or GRMZM5G831009 or GRMZM2G109071 or GRMZM5G831009 or GRMZM2G111425 or GRMZM5G831009 or GRMZM5G839422 or GRMZM5G831009 or GRMZM2G097533 or GRMZM5G831009 or GRMZM2G057140 or GRMZM5G831009 or GRMZM2G093101 or GRMZM5G831009 or AC202435.3_FGP003 or GRMZM5G831009 or GRMZM2G152447 or GRMZM5G831009 or GRMZM2G152477 or GRMZM5G831009 or GRMZM2G017223 or GRMZM5G831009 or GRMZM2G454018 or GRMZM5G831009 or GRMZM2G174549 or GRMZM5G831009 or GRMZM2G022997 or GRMZM5G831009 or GRMZM2G351232 or GRMZM5G831009 or GRMZM2G151967 or GRMZM5G839794 or AC211394.4_FGP004 or GRMZM5G839794 or GRMZM2G110063 or GRMZM5G839794 or GRMZM2G141277 or GRMZM5G839794 or GRMZM2G050201 or GRMZM5G839794 or AC196779.3_FGP003 or GRMZM5G839794 or GRMZM2G103526 or GRMZM5G839794 or GRMZM2G371793 or GRMZM5G839794 or GRMZM2G001508 or GRMZM5G839794 or GRMZM2G077466 or GRMZM5G839794 or GRMZM2G404769 or GRMZM5G839794 or GRMZM2G014193 or GRMZM5G839794 or GRMZM2G141584 or GRMZM5G839794 or GRMZM2G109071 or GRMZM5G839794 or GRMZM2G111425 or GRMZM5G839794 or GRMZM5G839422 or GRMZM5G839794 or GRMZM2G097533 or GRMZM5G839794 or GRMZM2G057140 or GRMZM5G839794 or GRMZM2G093101 or GRMZM5G839794 or AC202435.3_FGP003 or GRMZM5G839794 or GRMZM2G152447 or GRMZM5G839794 or GRMZM2G152477 or GRMZM5G839794 or GRMZM2G017223 or GRMZM5G839794 or GRMZM2G454018 or GRMZM5G839794 or GRMZM2G174549 or GRMZM5G839794 or GRMZM2G022997 or GRMZM5G839794 or GRMZM2G351232 or GRMZM5G839794 or GRMZM2G151967 or AC211394.4_FGP004 or GRMZM2G110063 or AC211394.4_FGP004 or GRMZM2G141277 or AC211394.4_FGP004 or GRMZM2G050201 or AC211394.4_FGP004 or AC196779.3_FGP003 or AC211394.4_FGP004 or GRMZM2G103526 or AC211394.4_FGP004 or GRMZM2G371793 or AC211394.4_FGP004 or GRMZM2G001508 or AC211394.4_FGP004 or GRMZM2G077466 or AC211394.4_FGP004 or GRMZM2G404769 or AC211394.4_FGP004 or GRMZM2G014193 or AC211394.4_FGP004 or GRMZM2G141584 or AC211394.4_FGP004 or GRMZM2G109071 or AC211394.4_FGP004 or GRMZM2G111425 or AC211394.4_FGP004 or GRMZM5G839422 or AC211394.4_FGP004 or GRMZM2G097533 or AC211394.4_FGP004 or GRMZM2G057140 or AC211394.4_FGP004 or GRMZM2G093101 or AC211394.4_FGP004 or AC202435.3_FGP003 or AC211394.4_FGP004 or GRMZM2G152447 or AC211394.4_FGP004 or GRMZM2G152477 or AC211394.4_FGP004 or GRMZM2G017223 or AC211394.4_FGP004 or GRMZM2G454018 or AC211394.4_FGP004 or GRMZM2G174549 or AC211394.4_FGP004 or GRMZM2G022997 or AC211394.4_FGP004 or GRMZM2G351232 or AC211394.4_FGP004 or GRMZM2G151967 or GRMZM2G110063 or GRMZM2G141277 or GRMZM2G110063 or GRMZM2G050201 or GRMZM2G110063 or AC196779.3_FGP003 or GRMZM2G110063 or GRMZM2G103526 or GRMZM2G110063 or GRMZM2G371793 or GRMZM2G110063 or GRMZM2G001508 or GRMZM2G110063 or GRMZM2G077466 or GRMZM2G110063 or GRMZM2G404769 or GRMZM2G110063 or GRMZM2G014193 or GRMZM2G110063 or GRMZM2G141584 or GRMZM2G110063 or GRMZM2G109071 or GRMZM2G110063 or GRMZM2G111425 or GRMZM2G110063 or GRMZM5G839422 or GRMZM2G110063 or GRMZM2G097533 or GRMZM2G110063 or GRMZM2G057140 or GRMZM2G110063 or GRMZM2G093101 or GRMZM2G110063 or AC202435.3_FGP003 or GRMZM2G110063 or GRMZM2G152447 or GRMZM2G110063 or GRMZM2G152477 or GRMZM2G110063 or GRMZM2G017223 or GRMZM2G110063 or GRMZM2G454018 or GRMZM2G110063 or GRMZM2G174549 or GRMZM2G110063 or GRMZM2G022997 or GRMZM2G110063 or GRMZM2G351232 or GRMZM2G110063 or GRMZM2G151967 or GRMZM2G141277 or GRMZM2G050201 or GRMZM2G141277 or AC196779.3_FGP003 or GRMZM2G141277 or GRMZM2G103526 or GRMZM2G141277 or GRMZM2G371793 or GRMZM2G141277 or GRMZM2G001508 or GRMZM2G141277 or GRMZM2G077466 or GRMZM2G141277 or GRMZM2G404769 or GRMZM2G141277 or GRMZM2G014193 or GRMZM2G141277 or GRMZM2G141584 or GRMZM2G141277 or GRMZM2G109071 or GRMZM2G141277 or GRMZM2G111425 or GRMZM2G141277 or GRMZM5G839422 or GRMZM2G141277 or GRMZM2G097533 or GRMZM2G141277 or GRMZM2G057140 or GRMZM2G141277 or GRMZM2G093101 or GRMZM2G141277 or AC202435.3_FGP003 or GRMZM2G141277 or GRMZM2G152447 or GRMZM2G141277 or GRMZM2G152477 or GRMZM2G141277 or GRMZM2G017223 or GRMZM2G141277 or GRMZM2G454018 or GRMZM2G141277 or GRMZM2G174549 or GRMZM2G141277 or GRMZM2G022997 or GRMZM2G141277 or GRMZM2G351232 or GRMZM2G141277 or GRMZM2G151967 or GRMZM2G050201 or AC196779.3_FGP003 or GRMZM2G050201 or GRMZM2G103526 or GRMZM2G050201 or GRMZM2G371793 or GRMZM2G050201 or GRMZM2G001508 or GRMZM2G050201 or GRMZM2G077466 or GRMZM2G050201 or GRMZM2G404769 or GRMZM2G050201 or GRMZM2G014193 or GRMZM2G050201 or GRMZM2G141584 or GRMZM2G050201 or GRMZM2G109071 or GRMZM2G050201 or GRMZM2G111425 or GRMZM2G050201 or GRMZM5G839422 or GRMZM2G050201 or GRMZM2G097533 or GRMZM2G050201 or GRMZM2G057140 or GRMZM2G050201 or GRMZM2G093101 or GRMZM2G050201 or AC202435.3_FGP003 or GRMZM2G050201 or GRMZM2G152447 or GRMZM2G050201 or GRMZM2G152477 or GRMZM2G050201 or GRMZM2G017223 or GRMZM2G050201 or GRMZM2G454018 or GRMZM2G050201 or GRMZM2G174549 or GRMZM2G050201 or GRMZM2G022997 or GRMZM2G050201 or GRMZM2G351232 or GRMZM2G050201 or GRMZM2G151967 or AC196779.3_FGP003 or GRMZM2G103526 or AC196779.3_FGP003 or GRMZM2G371793 or AC196779.3_FGP003 or GRMZM2G001508 or AC196779.3_FGP003 or GRMZM2G077466 or AC196779.3_FGP003 or GRMZM2G404769 or AC196779.3_FGP003 or GRMZM2G014193 or AC196779.3_FGP003 or GRMZM2G141584 or AC196779.3_FGP003 or GRMZM2G109071 or AC196779.3_FGP003 or GRMZM2G111425 or AC196779.3_FGP003 or GRMZM5G839422 or AC196779.3_FGP003 or GRMZM2G097533 or AC196779.3_FGP003 or GRMZM2G057140 or AC196779.3_FGP003 or GRMZM2G093101 or AC196779.3_FGP003 or AC202435.3_FGP003 or AC196779.3_FGP003 or GRMZM2G152447 or AC196779.3_FGP003 or GRMZM2G152477 or AC196779.3_FGP003 or GRMZM2G017223 or AC196779.3_FGP003 or GRMZM2G454018 or AC196779.3_FGP003 or GRMZM2G174549 or AC196779.3_FGP003 or GRMZM2G022997 or AC196779.3_FGP003 or GRMZM2G351232 or AC196779.3_FGP003 or GRMZM2G151967 or GRMZM2G103526 or GRMZM2G371793 or GRMZM2G103526 or GRMZM2G001508 or GRMZM2G103526 or GRMZM2G077466 or GRMZM2G103526 or GRMZM2G404769 or GRMZM2G103526 or GRMZM2G014193 or GRMZM2G103526 or GRMZM2G141584 or GRMZM2G103526 or GRMZM2G109071 or GRMZM2G103526 or GRMZM2G111425 or GRMZM2G103526 or GRMZM5G839422 or GRMZM2G103526 or GRMZM2G097533 or GRMZM2G103526 or GRMZM2G057140 or GRMZM2G103526 or GRMZM2G093101 or GRMZM2G103526 or AC202435.3_FGP003 or GRMZM2G103526 or GRMZM2G152447 or GRMZM2G103526 or GRMZM2G152477 or GRMZM2G103526 or GRMZM2G017223 or GRMZM2G103526 or GRMZM2G454018 or GRMZM2G103526 or GRMZM2G174549 or GRMZM2G103526 or GRMZM2G022997 or GRMZM2G103526 or GRMZM2G351232 or GRMZM2G103526 or GRMZM2G151967 or GRMZM2G371793 or GRMZM2G001508 or GRMZM2G371793 or GRMZM2G077466 or GRMZM2G371793 or GRMZM2G404769 or GRMZM2G371793 or GRMZM2G014193 or GRMZM2G371793 or GRMZM2G141584 or GRMZM2G371793 or GRMZM2G109071 or GRMZM2G371793 or GRMZM2G111425 or GRMZM2G371793 or GRMZM5G839422 or GRMZM2G371793 or GRMZM2G097533 or GRMZM2G371793 or GRMZM2G057140 or GRMZM2G371793 or GRMZM2G093101 or GRMZM2G371793 or AC202435.3_FGP003 or GRMZM2G371793 or GRMZM2G152447 or GRMZM2G371793 or GRMZM2G152477 or GRMZM2G371793 or GRMZM2G017223 or GRMZM2G371793 or GRMZM2G454018 or GRMZM2G371793 or GRMZM2G174549 or GRMZM2G371793 or GRMZM2G022997 or GRMZM2G371793 or GRMZM2G351232 or GRMZM2G371793 or GRMZM2G151967 or GRMZM2G001508 or GRMZM2G077466 or GRMZM2G001508 or GRMZM2G404769 or GRMZM2G001508 or GRMZM2G014193 or GRMZM2G001508 or GRMZM2G141584 or GRMZM2G001508 or GRMZM2G109071 or GRMZM2G001508 or GRMZM2G111425 or GRMZM2G001508 or GRMZM5G839422 or GRMZM2G001508 or GRMZM2G097533 or GRMZM2G001508 or GRMZM2G057140 or GRMZM2G001508 or GRMZM2G093101 or GRMZM2G001508 or AC202435.3_FGP003 or GRMZM2G001508 or GRMZM2G152447 or GRMZM2G001508 or GRMZM2G152477 or GRMZM2G001508 or GRMZM2G017223 or GRMZM2G001508 or GRMZM2G454018 or GRMZM2G001508 or GRMZM2G174549 or GRMZM2G001508 or GRMZM2G022997 or GRMZM2G001508 or GRMZM2G351232 or GRMZM2G001508 or GRMZM2G151967 or GRMZM2G077466 or GRMZM2G404769 or GRMZM2G077466 or GRMZM2G014193 or GRMZM2G077466 or GRMZM2G141584 or GRMZM2G077466 or GRMZM2G109071 or GRMZM2G077466 or GRMZM2G111425 or GRMZM2G077466 or GRMZM5G839422 or GRMZM2G077466 or GRMZM2G097533 or GRMZM2G077466 or GRMZM2G057140 or GRMZM2G077466 or GRMZM2G093101 or GRMZM2G077466 or AC202435.3_FGP003 or GRMZM2G077466 or GRMZM2G152447 or GRMZM2G077466 or GRMZM2G152477 or GRMZM2G077466 or GRMZM2G017223 or GRMZM2G077466 or GRMZM2G454018 or GRMZM2G077466 or GRMZM2G174549 or GRMZM2G077466 or GRMZM2G022997 or GRMZM2G077466 or GRMZM2G351232 or GRMZM2G077466 or GRMZM2G151967 or GRMZM2G404769 or GRMZM2G014193 or GRMZM2G404769 or GRMZM2G141584 or GRMZM2G404769 or GRMZM2G109071 or GRMZM2G404769 or GRMZM2G111425 or GRMZM2G404769 or GRMZM5G839422 or GRMZM2G404769 or GRMZM2G097533 or GRMZM2G404769 or GRMZM2G057140 or GRMZM2G404769 or GRMZM2G093101 or GRMZM2G404769 or AC202435.3_FGP003 or GRMZM2G404769 or GRMZM2G152447 or GRMZM2G404769 or GRMZM2G152477 or GRMZM2G404769 or GRMZM2G017223 or GRMZM2G404769 or GRMZM2G454018 or GRMZM2G404769 or GRMZM2G174549 or GRMZM2G404769 or GRMZM2G022997 or GRMZM2G404769 or GRMZM2G351232 or GRMZM2G404769 or GRMZM2G151967 or GRMZM2G014193 or GRMZM2G141584 or GRMZM2G014193 or GRMZM2G109071 or GRMZM2G014193 or GRMZM2G111425 or GRMZM2G014193 or GRMZM5G839422 or GRMZM2G014193 or GRMZM2G097533 or GRMZM2G014193 or GRMZM2G057140 or GRMZM2G014193 or GRMZM2G093101 or GRMZM2G014193 or AC202435.3_FGP003 or GRMZM2G014193 or GRMZM2G152447 or GRMZM2G014193 or GRMZM2G152477 or GRMZM2G014193 or GRMZM2G017223 or GRMZM2G014193 or GRMZM2G454018 or GRMZM2G014193 or GRMZM2G174549 or GRMZM2G014193 or GRMZM2G022997 or GRMZM2G014193 or GRMZM2G351232 or GRMZM2G014193 or GRMZM2G151967 or GRMZM2G141584 or GRMZM2G109071 or GRMZM2G141584 or GRMZM2G111425 or GRMZM2G141584 or GRMZM5G839422 or GRMZM2G141584 or GRMZM2G097533 or GRMZM2G141584 or GRMZM2G057140 or GRMZM2G141584 or GRMZM2G093101 or GRMZM2G141584 or AC202435.3_FGP003 or GRMZM2G141584 or GRMZM2G152447 or GRMZM2G141584 or GRMZM2G152477 or GRMZM2G141584 or GRMZM2G017223 or GRMZM2G141584 or GRMZM2G454018 or GRMZM2G141584 or GRMZM2G174549 or GRMZM2G141584 or GRMZM2G022997 or GRMZM2G141584 or GRMZM2G351232 or GRMZM2G141584 or GRMZM2G151967 or GRMZM2G109071 or GRMZM2G111425 or GRMZM2G109071 or GRMZM5G839422 or GRMZM2G109071 or GRMZM2G097533 or GRMZM2G109071 or GRMZM2G057140 or GRMZM2G109071 or GRMZM2G093101 or GRMZM2G109071 or AC202435.3_FGP003 or GRMZM2G109071 or GRMZM2G152447 or GRMZM2G109071 or GRMZM2G152477 or GRMZM2G109071 or GRMZM2G017223 or GRMZM2G109071 or GRMZM2G454018 or GRMZM2G109071 or GRMZM2G174549 or GRMZM2G109071 or GRMZM2G022997 or GRMZM2G109071 or GRMZM2G351232 or GRMZM2G109071 or GRMZM2G151967 or GRMZM2G111425 or GRMZM5G839422 or GRMZM2G111425 or GRMZM2G097533 or GRMZM2G111425 or GRMZM2G057140 or GRMZM2G111425 or GRMZM2G093101 or GRMZM2G111425 or AC202435.3_FGP003 or GRMZM2G111425 or GRMZM2G152447 or GRMZM2G111425 or GRMZM2G152477 or GRMZM2G111425 or GRMZM2G017223 or GRMZM2G111425 or GRMZM2G454018 or GRMZM2G111425 or GRMZM2G174549 or GRMZM2G111425 or GRMZM2G022997 or GRMZM2G111425 or GRMZM2G351232 or GRMZM2G111425 or GRMZM2G151967 or GRMZM5G839422 or GRMZM2G097533 or GRMZM5G839422 or GRMZM2G057140 or GRMZM5G839422 or GRMZM2G093101 or GRMZM5G839422 or AC202435.3_FGP003 or GRMZM5G839422 or GRMZM2G152447 or GRMZM5G839422 or GRMZM2G152477 or GRMZM5G839422 or GRMZM2G017223 or GRMZM5G839422 or GRMZM2G454018 or GRMZM5G839422 or GRMZM2G174549 or GRMZM5G839422 or GRMZM2G022997 or GRMZM5G839422 or GRMZM2G351232 or GRMZM5G839422 or GRMZM2G151967 or GRMZM2G097533 or GRMZM2G057140 or GRMZM2G097533 or GRMZM2G093101 or GRMZM2G097533 or AC202435.3_FGP003 or GRMZM2G097533 or GRMZM2G152447 or GRMZM2G097533 or GRMZM2G152477 or GRMZM2G097533 or GRMZM2G017223 or GRMZM2G097533 or GRMZM2G454018 or GRMZM2G097533 or GRMZM2G174549 or GRMZM2G097533 or GRMZM2G022997 or GRMZM2G097533 or GRMZM2G351232 or GRMZM2G097533 or GRMZM2G151967 or GRMZM2G057140 or GRMZM2G093101 or GRMZM2G057140 or AC202435.3_FGP003 or GRMZM2G057140 or GRMZM2G152447 or GRMZM2G057140 or GRMZM2G152477 or GRMZM2G057140 or GRMZM2G017223 or GRMZM2G057140 or GRMZM2G454018 or GRMZM2G057140 or GRMZM2G174549 or GRMZM2G057140 or GRMZM2G022997 or GRMZM2G057140 or GRMZM2G351232 or GRMZM2G057140 or GRMZM2G151967 or GRMZM2G093101 or AC202435.3_FGP003 or GRMZM2G093101 or GRMZM2G152447 or GRMZM2G093101 or GRMZM2G152477 or GRMZM2G093101 or GRMZM2G017223 or GRMZM2G093101 or GRMZM2G454018 or GRMZM2G093101 or GRMZM2G174549 or GRMZM2G093101 or GRMZM2G022997 or GRMZM2G093101 or GRMZM2G351232 or GRMZM2G093101 or GRMZM2G151967 or AC202435.3_FGP003 or GRMZM2G152447 or AC202435.3_FGP003 or GRMZM2G152477 or AC202435.3_FGP003 or GRMZM2G017223 or AC202435.3_FGP003 or GRMZM2G454018 or AC202435.3_FGP003 or GRMZM2G174549 or AC202435.3_FGP003 or GRMZM2G022997 or AC202435.3_FGP003 or GRMZM2G351232 or AC202435.3_FGP003 or GRMZM2G151967 or GRMZM2G152447 or GRMZM2G152477 or GRMZM2G152447 or GRMZM2G017223 or GRMZM2G152447 or GRMZM2G454018 or GRMZM2G152447 or GRMZM2G174549 or GRMZM2G152447 or GRMZM2G022997 or GRMZM2G152447 or GRMZM2G351232 or GRMZM2G152447 or GRMZM2G151967 or GRMZM2G152477 or GRMZM2G017223 or GRMZM2G152477 or GRMZM2G454018 or GRMZM2G152477 or GRMZM2G174549 or GRMZM2G152477 or GRMZM2G022997 or GRMZM2G152477 or GRMZM2G351232 or GRMZM2G152477 or GRMZM2G151967 or GRMZM2G017223 or GRMZM2G454018 or GRMZM2G017223 or GRMZM2G174549 or GRMZM2G017223 or GRMZM2G022997 or GRMZM2G017223 or GRMZM2G351232 or GRMZM2G017223 or GRMZM2G151967 or GRMZM2G454018 or GRMZM2G174549 or GRMZM2G454018 or GRMZM2G022997 or GRMZM2G454018 or GRMZM2G351232 or GRMZM2G454018 or GRMZM2G151967 or GRMZM2G174549 or GRMZM2G022997 or GRMZM2G174549 or GRMZM2G351232 or GRMZM2G174549 or GRMZM2G151967 or GRMZM2G022997 or GRMZM2G351232 or GRMZM2G022997 or GRMZM2G151967 or GRMZM2G351232 or GRMZM2G151967 | -